Cardiolipin Biosynthesis CL(10:0/15:1(11Z)/18:1(11Z)/27:1(9Z)) (PW004976)

Organism: Saccharomyces cerevisiae S288C
Source: YMDB

Reactions of these enzymes among the pathway's metabolites
1. PA(10:0/15:1(11Z)) + Hydrogen Ion + Cytidine triphosphate => Pyrophosphate + CDP-DG(10:0/15:1(11Z)); enzyme: Phosphatidate cytidylyltransferase (CDS1), Phosphatidate cytidylyltransferase, mitochondrial (TAM41)
2. CDP-DG(10:0/15:1(11Z)) + Glycerol 3-phosphate => PGP(16:0/16:0) + Hydrogen Ion + Cytidine monophosphate; enzyme: CDP-diacylglycerol--glycerol-3-phosphate 3-phosphatidyltransferase (PGS1)
3. PGP(16:0/16:0) + water => phosphate + PG(16:0/16:0); enzyme: Phosphatidylglycerophosphatase GEP4, mitochondrial (GEP4)
4. PG(16:0/16:0) + CDP-DG(18:1(11Z)/27:1(9Z)) => Cytidine monophosphate + Hydrogen Ion + CL(10:0/15:1(11Z)/18:1(11Z)/27:1(9Z)); enzyme: Cardiolipin synthase (CRD1)
5. CL(10:0/15:1(11Z)/18:1(11Z)/27:1(9Z)) => 1-MLCL(0:0/16:0/16:0/16:0); enzyme: Cld1p (N1P9W4)
6. 2-MLCL(16:0/16:0/16:0/0:0) => CL(10:0/15:1(11Z)/18:1(11Z)/27:1(9Z)); enzyme: Taz1p (N1NWI7)

Proteins
Probable 1-acyl-sn-glycerol-3-phosphate acyltransferase (SLC1, YDL052C, P33333); Glycerol-3-phosphate O-acyltransferase 1 (GPT1, YBL011W, P32784); Glycerol-3-phosphate O-acyltransferase 2 (GPT2, YKR067W, P36148); Lysophospholipid acyltransferase (ALE1, YOR175C, Q08548); CDP-diacylglycerol--glycerol-3-phosphate 3-phosphatidyltransferase (PGS1, YCL004W, P25578); Phosphatidate cytidylyltransferase (CDS1, YBR029C, P38221); Cardiolipin synthase (CRD1, YDL142C, Q07560); Lipase 5 (TGL5, YOR081C, Q12043); Lipase 4 (TGL4, YKR089C, P36165); Phosphatidylglycerophosphatase GEP4, mitochondrial (GEP4, YHR100C, P38812); Taz1p (N1NWI7); Cld1p (N1P9W4); Mitochondrial distribution and morphology protein 35 (MDM35, YKL053C-A, O60200); Mitochondrial distribution and morphology protein 10 (MDM10, YAL010C, P18409); Maintenance of mitochondrial morphology protein 1 (MMM1, YLL006W, P41800); Mitochondrial distribution and morphology protein 34 (MDM34, YGL219C, P53083); Phosphatidate cytidylyltransferase, mitochondrial (TAM41, YGR046W, P53230); Protein UPS1, mitochondrial (UPS1, YLR193C, Q05776); Lysophosphatidic acid:oleoyl-CoA acyltransferase 1 (LOA1, YPR139C, Q06508); Mitochondrial distribution and morphology protein 12 (MDM12, YOL009C, Q92328)

Metabolites
Coenzyme A; Glycerol 3-phosphate; Pyrophosphate; LPA(16:0/0:0); Cytidine triphosphate; Palmityl-CoA; Dihydroxyacetone phosphate; Cytidine monophosphate; NADPH; NADP; hexadec-2-enoyl-CoA; palmitoyl-CoA; hydron; water; phosphate; PA(16:0/16:1(9Z)); CL(10:0/15:1(11Z)/18:1(11Z)/27:1(9Z)); 1-MLCL(0:0/16:0/16:0/16:0); 2-MLCL(16:0/16:0/16:0/0:0); CDP-DG(10:0/15:1(11Z)); CDP-DG(18:1(11Z)/27:1(9Z)); PA(10:0/15:1(11Z)); PGP(16:0/16:0); PG(16:0/16:0); Glycerone phosphate